Carbon metabolism - Sulfitobacter sp. CB2047
KEGG pathway sulb01200
Organism: Sulfitobacter sp. CB2047 (Prokaryotes > Bacteria > Alphaproteobacteria > Sulfitobacter)
Genes are placed on KEGG's reference pathway by orthology. The organism may not use every step.
Only part of this genome's gene assignments is listed here.
Class: Pathway map

Pentose phosphate pathway (Pentose phosphate cycle) (module M00004, complete in this genome)
1) beta-D-Glucose 6-phosphate => D-Glucono-1,5-lactone 6-phosphate. beta-D-Glucose 6-phosphate + NADP+ <=> D-Glucono-1,5-lactone 6-phosphate + NADPH + H+ (R02736, EC 1.1.1.363, 1.1.1.49). Catalysed by glucose-6-phosphate 1-dehydrogenase: zwf (IV89_001642). Alternatively: beta-D-Glucose 6-phosphate + NAD+ <=> D-Glucono-1,5-lactone 6-phosphate + NADH + H+ (R10907, EC 1.1.1.363). Catalysed by glucose-6-phosphate 1-dehydrogenase: zwf.
2) D-Glucono-1,5-lactone 6-phosphate => 6-Phospho-D-gluconate. D-Glucono-1,5-lactone 6-phosphate + H2O <=> 6-Phospho-D-gluconate (R02035, EC 3.1.1.31). Catalysed by 6-phosphogluconolactonase: pgl (IV89_001643).
3) 6-Phospho-D-gluconate => D-Ribulose 5-phosphate. 6-Phospho-D-gluconate + NADP+ <=> D-Ribulose 5-phosphate + CO2 + NADPH + H+ (R01528, EC 1.1.1.44). Catalysed by 6-phosphogluconate dehydrogenase: gndA (IV89_002765). Alternatively: 6-Phospho-D-gluconate + NAD+ <=> D-Ribulose 5-phosphate + CO2 + NADH + H+ (R10221, EC 1.1.1.343). Catalysed by 6-phosphogluconate dehydrogenase: gndA.
4) D-Ribulose 5-phosphate <=> D-Xylulose 5-phosphate (R01529, EC 5.1.3.1). Catalysed by ribulose-phosphate 3-epimerase: IV89_002623.
5) From the product of step 3: D-Ribulose 5-phosphate <=> D-Ribose 5-phosphate. D-Ribose 5-phosphate <=> D-Ribulose 5-phosphate (R01056, EC 5.3.1.6). Catalysed by ribose 5-phosphate isomerase A: rpiA (IV89_002262).
6) D-Ribose 5-phosphate + D-Xylulose 5-phosphate <=> Sedoheptulose 7-phosphate + D-Glyceraldehyde 3-phosphate. Sedoheptulose 7-phosphate + D-Glyceraldehyde 3-phosphate <=> D-Ribose 5-phosphate + D-Xylulose 5-phosphate (R01641, EC 2.2.1.1). Catalysed by transketolase: tkt (IV89_002073).
7) Sedoheptulose 7-phosphate + D-Glyceraldehyde 3-phosphate <=> D-Erythrose 4-phosphate + D-Fructose 6-phosphate (R08575, EC 2.2.1.2). Catalysed by transaldolase: fsa (IV89_002825).
8) D-Erythrose 4-phosphate + D-Xylulose 5-phosphate <=> D-Fructose 6-phosphate + D-Glyceraldehyde 3-phosphate. D-Fructose 6-phosphate + D-Glyceraldehyde 3-phosphate <=> D-Erythrose 4-phosphate + D-Xylulose 5-phosphate (R01067, EC 2.2.1.1). Catalysed by transketolase: tkt.
9) D-Fructose 6-phosphate <=> alpha-D-Glucose 6-phosphate. alpha-D-Glucose 6-phosphate <=> D-Fructose 6-phosphate (R13199, EC 5.3.1.9). Catalysed by glucose-6-phosphate isomerase: pgi (IV89_001644).
10) alpha-D-Glucose 6-phosphate <=> beta-D-Glucose 6-phosphate (R02739, EC 5.3.1.9). Catalysed by glucose-6-phosphate isomerase: pgi.

Citrate cycle (TCA cycle, Krebs cycle) (module M00009, complete in this genome)
1) Acetyl-CoA + Oxaloacetate <=> Citrate. Citrate + CoA <=> Acetyl-CoA + H2O + Oxaloacetate (R00351, EC 2.3.3.1). Catalysed by citrate synthase: gltA (IV89_001556).
2) Citrate => Isocitrate. Citrate <=> cis-Aconitate + H2O (R01325, EC 4.2.1.3). Catalysed by aconitate hydratase A / 2-methylisocitrate dehydratase: acnA (IV89_001343). Then: Isocitrate <=> cis-Aconitate + H2O (R01900, EC 4.2.1.3). Catalysed by aconitate hydratase A / 2-methylisocitrate dehydratase: acnA. Alternatively: Citrate <=> Isocitrate (R01324, EC 4.2.1.3). Catalysed by aconitate hydratase A / 2-methylisocitrate dehydratase: acnA.
3) Isocitrate => 2-Oxoglutarate. Isocitrate + NADP+ <=> Oxalosuccinate + NADPH + H+ (R01899, EC 1.1.1.42). Catalysed by isocitrate dehydrogenase: IV89_000756, IV89_001961. Then: Oxalosuccinate <=> 2-Oxoglutarate + CO2 (R00268, EC 1.1.1.42). Catalysed by isocitrate dehydrogenase: IV89_000756, IV89_001961. Alternatively: Isocitrate + NADP+ <=> 2-Oxoglutarate + CO2 + NADPH + H+ (R00267, EC 1.1.1.42). Catalysed by isocitrate dehydrogenase: IV89_000756, IV89_001961.
4) 2-Oxoglutarate + Enzyme N6-(lipoyl)lysine => [Dihydrolipoyllysine-residue succinyltransferase] S-succinyldihydrolipoyllysine. 2-Oxoglutarate + Thiamin diphosphate <=> 3-Carboxy-1-hydroxypropyl-ThPP + CO2 (R00621, EC 1.2.4.2). Catalysed by 2-oxoglutarate dehydrogenase E1 component: IV89_002892. Then: 3-Carboxy-1-hydroxypropyl-ThPP + Enzyme N6-(lipoyl)lysine <=> [Dihydrolipoyllysine-residue succinyltransferase] S-succinyldihydrolipoyllysine + Thiamin diphosphate (R03316, EC 1.2.4.2). Catalysed by 2-oxoglutarate dehydrogenase E1 component: IV89_002892. Alternatively: 2-Oxoglutarate + Enzyme N6-(lipoyl)lysine <=> [Dihydrolipoyllysine-residue succinyltransferase] S-succinyldihydrolipoyllysine + CO2 (R01700, EC 1.2.4.2). Catalysed by 2-oxoglutarate dehydrogenase E1 component: IV89_002892.
5) [Dihydrolipoyllysine-residue succinyltransferase] S-succinyldihydrolipoyllysine => Succinyl-CoA + Enzyme N6-(dihydrolipoyl)lysine. Succinyl-CoA + Enzyme N6-(dihydrolipoyl)lysine <=> CoA + [Dihydrolipoyllysine-residue succinyltransferase] S-succinyldihydrolipoyllysine (R02570, EC 2.3.1.61). Catalysed by 2-oxoglutarate dehydrogenase E2 component (dihydrolipoamide succinyltransferase): odhB (IV89_002893).
6) Enzyme N6-(dihydrolipoyl)lysine => Enzyme N6-(lipoyl)lysine. Enzyme N6-(dihydrolipoyl)lysine + NAD+ <=> Enzyme N6-(lipoyl)lysine + NADH + H+ (R07618, EC 1.8.1.4). Catalysed by dihydrolipoyl dehydrogenase: lpdA (IV89_002088), lpdA (IV89_002896).
7) Succinyl-CoA <=> Succinate. ATP + Succinate + CoA <=> ADP + Orthophosphate + Succinyl-CoA (R00405, EC 6.2.1.5). Catalysed by succinyl-CoA synthetase alpha subunit: sucD (IV89_002891); succinyl-CoA synthetase beta subunit: sucC (IV89_002888).
8) Succinate <=> Fumarate. Quinone + Succinate <=> Hydroquinone + Fumarate (R02164, EC 1.3.5.1). Catalysed by succinate dehydrogenase flavoprotein subunit: IV89_002878; succinate dehydrogenase iron-sulfur subunit: IV89_002875; succinate dehydrogenase cytochrome b subunit: sdhC (IV89_002880); succinate dehydrogenase membrane anchor subunit: sdhD (IV89_002879).
9) Fumarate <=> (S)-Malate. (S)-Malate <=> Fumarate + H2O (R01082, EC 4.2.1.2). Catalysed by fumarate hydratase, class II: fumC (IV89_001682).
10) (S)-Malate <=> Oxaloacetate. (S)-Malate + NAD+ <=> Oxaloacetate + NADH + H+ (R00342, EC 1.1.1.37). Catalysed by malate dehydrogenase: mdh (IV89_002881).

Glycolysis, core module involving three-carbon compounds (module M00002, complete in this genome)
1) Glycerone phosphate <=> D-Glyceraldehyde 3-phosphate. D-Glyceraldehyde 3-phosphate <=> Glycerone phosphate (R01015, EC 5.3.1.1). Catalysed by triosephosphate isomerase (TIM): IV89_002045.
2) D-Glyceraldehyde 3-phosphate <=> 3-Phospho-D-glyceroyl phosphate. D-Glyceraldehyde 3-phosphate + Orthophosphate + NAD+ <=> 3-Phospho-D-glyceroyl phosphate + NADH + H+ (R01061, EC 1.2.1.12). Catalysed by glyceraldehyde 3-phosphate dehydrogenase (phosphorylating): gap (IV89_002076), gap (IV89_002078).
3) 3-Phospho-D-glyceroyl phosphate <=> 3-Phospho-D-glycerate. ATP + 3-Phospho-D-glycerate <=> ADP + 3-Phospho-D-glyceroyl phosphate (R01512, EC 2.7.2.3). Catalysed by phosphoglycerate kinase: IV89_002099.
4) 3-Phospho-D-glycerate <=> 2-Phospho-D-glycerate. 2-Phospho-D-glycerate <=> 3-Phospho-D-glycerate (R01518, EC 5.4.2.12). Catalysed by 2,3-bisphosphoglycerate-independent phosphoglycerate mutase: IV89_000530.
5) 2-Phospho-D-glycerate <=> Phosphoenolpyruvate. 2-Phospho-D-glycerate <=> Phosphoenolpyruvate + H2O (R00658, EC 4.2.1.11). Catalysed by enolase 1/2/3: eno (IV89_001617).
6) Phosphoenolpyruvate => Pyruvate. ATP + Pyruvate <=> ADP + Phosphoenolpyruvate (R00200, EC 2.7.1.40). Catalysed by pyruvate kinase: pyk (IV89_003039).

Glycine cleavage system (module M00621, complete in this genome)
1) Glycine + Lipoylprotein <=> [Protein]-S8-aminomethyldihydrolipoyllysine + CO2 (R03425, EC 1.4.4.2). Catalysed by glycine cleavage system P protein (glycine dehydrogenase): gcvP (IV89_002956).
2) [Protein]-S8-aminomethyldihydrolipoyllysine + Tetrahydrofolate <=> Dihydrolipoylprotein + 5,10-Methylenetetrahydrofolate + Ammonia (R04125, EC 2.1.2.10). Catalysed by glycine cleavage system T protein (aminomethyltransferase): gcvT (IV89_002958).
3) Dihydrolipoylprotein => Lipoylprotein. Dihydrolipoylprotein + NAD+ <=> Lipoylprotein + NADH + H+ (R03815, EC 1.8.1.4). Catalysed by dihydrolipoyl dehydrogenase: lpdA.
4) From the substrate of step 2: Glycine + Tetrahydrofolate => Ammonia + 5,10-Methylenetetrahydrofolate. Glycine + Tetrahydrofolate + NAD+ <=> 5,10-Methylenetetrahydrofolate + Ammonia + CO2 + NADH + H+ (R01221, EC 1.4.1.27). Catalysed by glycine cleavage system P protein (glycine dehydrogenase): gcvP; dihydrolipoyl dehydrogenase: lpdA; glycine cleavage system T protein (aminomethyltransferase): gcvT; glycine cleavage system H protein: gcvH (IV89_002957).

Propanoyl-CoA metabolism, propanoyl-CoA => succinyl-CoA (module M00741, complete in this genome)
1) Propanoyl-CoA => (S)-Methylmalonyl-CoA. ATP + Propanoyl-CoA + HCO3- <=> ADP + Orthophosphate + (S)-Methylmalonyl-CoA (R01859, EC 6.4.1.3). Catalysed by propionyl-CoA carboxylase alpha subunit: IV89_002379; propionyl-CoA carboxylase beta subunit: IV89_002384.
2) (S)-Methylmalonyl-CoA => (R)-Methylmalonyl-CoA. (R)-Methylmalonyl-CoA <=> (S)-Methylmalonyl-CoA (R02765, EC 5.1.99.1). Catalysed by methylmalonyl-CoA/ethylmalonyl-CoA epimerase: mce (IV89_003009).
3) (R)-Methylmalonyl-CoA <=> Succinyl-CoA (R00833, EC 5.4.99.2). Catalysed by methylmalonyl-CoA mutase: scpA (IV89_002376).

CAM (Crassulacean acid metabolism), light (module M00169, complete in this genome)
1) (S)-Malate <=> Pyruvate + CO2. (S)-Malate + NADP+ <=> Pyruvate + CO2 + NADPH + H+ (R00216, EC 1.1.1.40). Catalysed by malate dehydrogenase (oxaloacetate-decarboxylating)(NADP+): IV89_000345, IV89_001072.
2) Pyruvate => Phosphoenolpyruvate. ATP + Pyruvate + Orthophosphate <=> AMP + Phosphoenolpyruvate + Diphosphate (R00206, EC 2.7.9.1). Catalysed by pyruvate, orthophosphate dikinase: IV89_001376.

Reductive pentose phosphate cycle (Calvin cycle) (module M00165, partly present)
1) CO2 + D-Ribulose 1,5-bisphosphate => 3-Phospho-D-glycerate. Reaction R00024.
2) 3-Phospho-D-glycerate <=> 3-Phospho-D-glyceroyl phosphate. Reaction R01512 (IV89_002099), as in step 3 of module M00002.
3) 3-Phospho-D-glyceroyl phosphate <=> D-Glyceraldehyde 3-phosphate. Reaction R01061 (gap), as in step 2 of module M00002.
4) D-Glyceraldehyde 3-phosphate <=> Glycerone phosphate. Reaction R01015 (IV89_002045), as in step 1 of module M00002.
5) D-Glyceraldehyde 3-phosphate + Glycerone phosphate <=> D-Fructose 1,6-bisphosphate. D-Fructose 1,6-bisphosphate <=> Glycerone phosphate + D-Glyceraldehyde 3-phosphate (R01068, EC 4.1.2.13). Catalysed by fructose-bisphosphate aldolase, class I: IV89_001679.
6) D-Fructose 1,6-bisphosphate => D-Fructose 6-phosphate. D-Fructose 1,6-bisphosphate + H2O <=> D-Fructose 6-phosphate + Orthophosphate (R00762, EC 3.1.3.11). Catalysed by fructose-1,6-bisphosphatase I: IV89_002240.
7) D-Fructose 6-phosphate + D-Glyceraldehyde 3-phosphate <=> D-Erythrose 4-phosphate + D-Xylulose 5-phosphate. Reaction R01067 (tkt), as in step 8 of module M00004.
8) D-Erythrose 4-phosphate + Glycerone phosphate => Sedoheptulose 1,7-bisphosphate. Sedoheptulose 1,7-bisphosphate <=> Glycerone phosphate + D-Erythrose 4-phosphate (R01829, EC 4.1.2.13). Catalysed by fructose-bisphosphate aldolase, class I: IV89_001679.
9) From the product of step 7: D-Erythrose 4-phosphate + D-Fructose 6-phosphate <=> Sedoheptulose 7-phosphate + D-Glyceraldehyde 3-phosphate. Reaction R08575 (fsa), as in step 7 of module M00004.
10) From the product of step 8: Sedoheptulose 1,7-bisphosphate => Sedoheptulose 7-phosphate. Reaction R01845.
11) Sedoheptulose 7-phosphate + D-Glyceraldehyde 3-phosphate <=> D-Ribose 5-phosphate + D-Xylulose 5-phosphate. Reaction R01641 (tkt), as in step 6 of module M00004.
12) D-Ribose 5-phosphate <=> D-Ribulose 5-phosphate. Reaction R01056 (rpiA), as in step 5 of module M00004.
13) From the product of step 11: D-Xylulose 5-phosphate <=> D-Ribulose 5-phosphate. Reaction R01529 (IV89_002623), as in step 4 of module M00004.
14) D-Ribulose 5-phosphate => D-Ribulose 1,5-bisphosphate. Reaction R01523.

Serine biosynthesis, glycerate-3P => serine (module M00020, partly present)
1) 3-Phospho-D-glycerate => 3-Phosphonooxypyruvate. Reaction R01513.
2) 3-Phosphonooxypyruvate => O-Phospho-L-serine. O-Phospho-L-serine + 2-Oxoglutarate <=> 3-Phosphonooxypyruvate + L-Glutamate (R04173, EC 2.6.1.52). Catalysed by phosphoserine aminotransferase: IV89_000728.
3) O-Phospho-L-serine => L-Serine. O-Phospho-L-serine + H2O <=> L-Serine + Orthophosphate (R00582, EC 3.1.3.3). Catalysed by phosphoserine phosphatase: serB (IV89_000480).

Further reactions
  Acetyl-CoA => Malonyl-CoA. ATP + Acetyl-CoA + HCO3- <=> ADP + Orthophosphate + Malonyl-CoA (R00742, EC 6.4.1.2). Catalysed by acetyl-CoA carboxylase, biotin carboxylase subunit: accC (IV89_002152); acetyl-CoA carboxylase carboxyl transferase subunit alpha: IV89_003046; acetyl-CoA carboxylase carboxyl transferase subunit beta: IV89_000541; acetyl-CoA carboxylase biotin carboxyl carrier protein: accB (IV89_002151).
  3-Hydroxypropionyl-CoA => Propenoyl-CoA. 3-Hydroxypropionyl-CoA <=> Propenoyl-CoA + H2O (R03045, EC 4.2.1.17). Catalysed by 3-hydroxyacyl-CoA dehydrogenase / enoyl-CoA hydratase / 3-hydroxybutyryl-CoA epimerase: IV89_001082.
  Crotonoyl-CoA <=> (S)-3-Hydroxybutanoyl-CoA. (S)-3-Hydroxybutanoyl-CoA <=> Crotonoyl-CoA + H2O (R03026, EC 4.2.1.17). Catalysed by 3-hydroxyacyl-CoA dehydrogenase / enoyl-CoA hydratase / 3-hydroxybutyryl-CoA epimerase: IV89_001082.
  (S)-3-Hydroxybutanoyl-CoA <=> Acetoacetyl-CoA. (S)-3-Hydroxybutanoyl-CoA + NAD+ <=> Acetoacetyl-CoA + NADH + H+ (R01975, EC 1.1.1.35). Catalysed by 3-hydroxyacyl-CoA dehydrogenase / enoyl-CoA hydratase / 3-hydroxybutyryl-CoA epimerase: IV89_001082.
  Crotonoyl-CoA => (2S)-Ethylmalonyl-CoA. (2S)-Ethylmalonyl-CoA + NADP+ <=> Crotonoyl-CoA + CO2 + NADPH + H+ (R09291, EC 1.3.1.85). Catalysed by crotonyl-CoA carboxylase/reductase: ccrA (IV89_002868).
  (2S)-Ethylmalonyl-CoA <=> (2R)-Ethylmalonyl-CoA (R09979, EC 5.1.99.1). Catalysed by methylmalonyl-CoA/ethylmalonyl-CoA epimerase: mce.
  (2R)-Ethylmalonyl-CoA <=> (2S)-Methylsuccinyl-CoA (R09292, EC 5.4.99.63). Catalysed by ethylmalonyl-CoA mutase: IV89_002870.
  Pyruvate => Oxaloacetate. ATP + Pyruvate + HCO3- <=> ADP + Orthophosphate + Oxaloacetate (R00344, EC 6.4.1.1). Catalysed by pyruvate carboxylase: IV89_001394.
  Hydrogen peroxide => Oxygen. 2 Hydrogen peroxide <=> Oxygen + 2 H2O (R00009, EC 1.11.1.6). Catalysed by catalase: IV89_002278.
  Glyoxylate + L-Glutamate => 2-Oxoglutarate + Glycine. Glycine + 2-Oxoglutarate <=> Glyoxylate + L-Glutamate (R00372, EC 2.6.1.44). Catalysed by alanine-glyoxylate transaminase / serine-glyoxylate transaminase / serine-pyruvate transaminase: IV89_001170.
  Glyoxylate => Glycine. L-Alanine + Glyoxylate <=> Pyruvate + Glycine (R00369, EC 2.6.1.44). Catalysed by alanine-glyoxylate transaminase / serine-glyoxylate transaminase / serine-pyruvate transaminase: IV89_001170.
  L-Serine + Glyoxylate <=> Hydroxypyruvate + Glycine (R00588, EC 2.6.1.45). Catalysed by alanine-glyoxylate transaminase / serine-glyoxylate transaminase / serine-pyruvate transaminase: IV89_001170.
  Acetate => Acetyl-CoA. ATP + Acetate + CoA <=> AMP + Diphosphate + Acetyl-CoA (R00235, EC 6.2.1.1). Catalysed by acetyl-CoA synthetase: acs (IV89_001348), IV89_001479.
  10-Formyltetrahydrofolate => 5,10-Methenyltetrahydrofolate. 5,10-Methenyltetrahydrofolate + H2O <=> 10-Formyltetrahydrofolate + H+ (R01655, EC 3.5.4.9). Catalysed by methylenetetrahydrofolate dehydrogenase (NADP+) / methenyltetrahydrofolate cyclohydrolase: folD (IV89_002804).
  5,10-Methenyltetrahydrofolate => 5,10-Methylenetetrahydrofolate. 5,10-Methylenetetrahydrofolate + NADP+ <=> 5,10-Methenyltetrahydrofolate + NADPH (R01220, EC 1.5.1.5). Catalysed by methylenetetrahydrofolate dehydrogenase (NADP+) / methenyltetrahydrofolate cyclohydrolase: folD.
  3-Oxopropanoate => Acetyl-CoA. 3-Oxopropanoate + CoA + NAD+ <=> Acetyl-CoA + CO2 + NADH + H+ (R00705, EC 1.2.1.18, 1.2.1.27). Catalysed by malonate-semialdehyde dehydrogenase (acetylating) / methylmalonate-semialdehyde dehydrogenase: IV89_002082.
  3-Oxopropanoate => Acetyl-CoA. 3-Oxopropanoate + CoA + NADP+ <=> Acetyl-CoA + CO2 + NADPH + H+ (R00706, EC 1.2.1.18). Catalysed by malonate-semialdehyde dehydrogenase (acetylating) / methylmalonate-semialdehyde dehydrogenase: IV89_002082.
  2-Dehydro-3-deoxy-6-phospho-D-gluconate <=> D-Glyceraldehyde 3-phosphate + Pyruvate (R05605, EC 4.1.2.14). Catalysed by 2-dehydro-3-deoxyphosphogluconate aldolase / (4S)-4-hydroxy-2-oxoglutarate aldolase: eda (IV89_002910).
  Oxaloacetate => Phosphoenolpyruvate. ATP + Oxaloacetate <=> ADP + Phosphoenolpyruvate + CO2 (R00341, EC 4.1.1.49). Catalysed by phosphoenolpyruvate carboxykinase (ATP): IV89_000842.
  L-Serine => O-Acetyl-L-serine. L-Serine + Acetyl-CoA <=> O-Acetyl-L-serine + CoA (R00586, EC 2.3.1.30). Catalysed by serine O-acetyltransferase: cysE (IV89_002104).
  2-Oxoglutarate <=> L-Glutamate. L-Glutamate + NADP+ + H2O <=> 2-Oxoglutarate + Ammonia + NADPH + H+ (R00248, EC 1.4.1.3). Catalysed by glutamate dehydrogenase (NAD(P)+): IV89_001273.
  (Z)-But-2-ene-1,2,3-tricarboxylate <=> (2S,3R)-3-Hydroxybutane-1,2,3-tricarboxylate. (2S,3R)-3-Hydroxybutane-1,2,3-tricarboxylate <=> (Z)-But-2-ene-1,2,3-tricarboxylate + H2O (R04425, EC 4.2.1.99). Catalysed by aconitate hydratase A / 2-methylisocitrate dehydratase: acnA.
  (S)-Malate <=> Acetyl-CoA + Glyoxylate. (S)-Malate + CoA <=> Acetyl-CoA + H2O + Glyoxylate (R00472, EC 2.3.3.9). Catalysed by malate synthase: IV89_001448.
  Pyruvate => Acetyl-CoA. Pyruvate + CoA + NAD+ <=> Acetyl-CoA + CO2 + NADH + H+ (R00209, EC 1.2.1.104). Catalysed by pyruvate dehydrogenase E1 component subunit alpha: pdhA (IV89_002101); pyruvate dehydrogenase E1 component subunit beta: IV89_002102; dihydrolipoyl dehydrogenase: lpdA; pyruvate dehydrogenase E2 component (dihydrolipoyllysine-residue acetyltransferase): IV89_002103.
  2-Oxoglutarate => Succinyl-CoA. 2-Oxoglutarate + CoA + NAD+ <=> Succinyl-CoA + CO2 + NADH + H+ (R08549, EC 1.2.1.105). Catalysed by 2-oxoglutarate dehydrogenase E1 component: IV89_002892; dihydrolipoyl dehydrogenase: lpdA; 2-oxoglutarate dehydrogenase E2 component (dihydrolipoamide succinyltransferase): odhB.
  alpha-D-Glucose 6-phosphate <=> beta-D-Fructose 6-phosphate (R02740, EC 5.3.1.9). Catalysed by glucose-6-phosphate isomerase: pgi.
  Formaldehyde => Formate. S-Formylglutathione + H2O <=> Formate + Glutathione (R00527, EC 3.1.2.12). Catalysed by S-formylglutathione hydrolase: fghA (IV89_000550).
  Formaldehyde => Formate. S-(Hydroxymethyl)glutathione + NAD+ <=> S-Formylglutathione + NADH + H+ (R06983, EC 1.1.1.284). Catalysed by S-(hydroxymethyl)glutathione dehydrogenase / alcohol dehydrogenase: IV89_002711.

Modules complete in this genome
  Cysteine biosynthesis, serine => cysteine (M00021)
  Citrate cycle, first carbon oxidation, oxaloacetate => 2-oxoglutarate (M00010)
  Citrate cycle, second carbon oxidation, 2-oxoglutarate => oxaloacetate (M00011)
  Glycolysis, core module involving three-carbon compounds (M00002)
  Pentose phosphate pathway (Pentose phosphate cycle) (M00004)
  Pentose phosphate pathway, oxidative phase, glucose-6P => ribulose-5P (M00006)
  Pentose phosphate pathway, non-oxidative phase, fructose-6P => ribose-5P (M00007)
  Entner-Doudoroff pathway, glucose-6P => glyceraldehyde-3P + pyruvate (M00008)
  Citrate cycle (TCA cycle, Krebs cycle) (M00009)
  Ethylmalonyl pathway (M00373)
  Propanoyl-CoA metabolism, propanoyl-CoA => succinyl-CoA (M00741)
  Glycine cleavage system (M00621)
  Pyruvate oxidation, pyruvate => acetyl-CoA (M00307)
  CAM (Crassulacean acid metabolism), light (M00169)
